blankName (QuantitativeBiology/ai-hackathon-humangem): Transport reactions (part 18 of 20)
Organism: Homo sapiens
4157 reactions and 563 genes.

3606. Transport (ATP-Dependent) into Extracellular Space (MAR11794), EC 3.6.3.44
   5,15-DiHETE [cytosol] + ATP [cytosol] + H2O [cytosol] => ADP [cytosol] + H+ [cytosol] + Pi [cytosol] + 5,15-DiHETE [extracellular]
   Genes: ABCC1 or ABCC4
   Evidence: PMID 18353444, 23945567

3607. Transport (ATP-Dependent) into Extracellular Space (MAR11795)
   15-deoxy-prostaglandin J2 [cytosol] + ATP [cytosol] + H2O [cytosol] => ADP [cytosol] + H+ [cytosol] + Pi [cytosol] + 15-deoxy-prostaglandin J2 [extracellular]
   Genes: ABCC1 or ABCC4
   Evidence: PMID 12835412, 18353444

3608. Transport (ATP-Dependent) into Extracellular Space (MAR11796), EC 3.6.3.44
   11-dehydro-thromboxane B2 [cytosol] + ATP [cytosol] + H2O [cytosol] => ADP [cytosol] + H+ [cytosol] + Pi [cytosol] + 11-dehydro-thromboxane B2 [extracellular]
   Genes: ABCC1 or ABCC4
   Evidence: PMID 12835412, 18353444

3609. Transport by Ent1/Ent2 into Extracellular Space (MAR11801)
   quinonoid dihydrobiopterin [extracellular] <=> quinonoid dihydrobiopterin [cytosol]
   Genes: SLC29A1 or SLC29A2
   Evidence: PMID 20956085

3610. Export Mediated by ATP Binding Cassette (ABC) Transporters (MAR11802), EC 3.6.3.44
   ATP [cytosol] + H2O [cytosol] + sphingosine-1-phosphate [cytosol] => ADP [cytosol] + H+ [cytosol] + Pi [cytosol] + sphingosine-1-phosphate [extracellular]
   Genes: ABCC1 or ABCA1

3611. Facilitated Diffusion Through Uniport Octs Transporters into Extracellular Space (MAR11807)
   1,3-diaminopropane [cytosol] <=> 1,3-diaminopropane [extracellular]
   Genes: SLC22A2 or SLC22A3 or SLC22A1
   Evidence: PMID 23458604, 21128598

3612. (3, 4-Dihydroxyphenyl)Acetate (Dopac) Transport, Cytosol (MAR11812)
   3,4-dihydroxyphenylacetate [cytosol] <=> 3,4-dihydroxyphenylacetate [extracellular]
   Genes: SLC22A8 or SLC22A6
   Evidence: PMID 14737013

3613. 3, 4-Dihydroxymandelate Transport, Cytosol (MAR11813)
   3,4-dihydroxymandelate [cytosol] <=> 3,4-dihydroxymandelate [extracellular]
   Genes: SLC22A8 or SLC22A6
   Evidence: PMID 14737013

3614. 5-Methoxytryptophol Transport, Cytosol (MAR11814)
   5-methoxytryptophol [cytosol] <=> 5-methoxytryptophol [extracellular]
   Genes: SLC22A8 or SLC22A6
   Evidence: PMID 14737013

3615. Transport of Isobutyrylglycine into Cytosol (MAR11816)
   isobutyrylglycine [mitochondria] => isobutyrylglycine [cytosol]
   Evidence: PMID 20836999

3616. Transport of Isobutyrylglycine into Extracellular Space (MAR11817), EC 3.1.2.2
   isobutyrylglycine [cytosol] => isobutyrylglycine [extracellular]
   Evidence: PMID 20836999

3617. Transport of N-Acetyl-L-Cysteine into Cytosol (MAR11819)
   N-acetyl-L-cysteine [mitochondria] <=> N-acetyl-L-cysteine [cytosol]

3618. Transport of N-Acetyl-L-Cysteine into Extracellular Space (MAR11820)
   N-acetyl-L-cysteine [cytosol] <=> N-acetyl-L-cysteine [extracellular]

3619. Transport of Trans-4-Coumarate, Mitochondrial (MAR11822)
   4-coumarate [mitochondria] <=> 4-coumarate [cytosol]

3620. Transport of 4-Hydroxybenzoate, Extracellular Space (MAR11824)
   4-hydroxybenzoate [cytosol] => 4-hydroxybenzoate [extracellular]

3621. Transport of Succinic Semialdehyde, Mitochondrial (MAR11825)
   succinate semialdehyde [mitochondria] <=> succinate semialdehyde [cytosol]

3622. Transport of Succinic Semialdehyde, Extracellular Space (MAR11826), EC 3.1.2.2
   succinate semialdehyde [cytosol] <=> succinate semialdehyde [extracellular]

3623. Transport of 15(R)-HEPE, Endoplasmatic Reticulum, Active Transport (MAR11828)
   15(R)-HEPE [endoplasmic reticulum] + ATP [endoplasmic reticulum] + H2O [endoplasmic reticulum] => 15(R)-HEPE [cytosol] + ADP [endoplasmic reticulum] + H+ [endoplasmic reticulum] + Pi [endoplasmic reticulum]
   Evidence: PMID 24653705, 9831619, 5555776, 23104810

3624. Transport of 15(R)-HEPE, Extracellular Space, Active Transport (MAR11829), EC 3.1.2.2
   15(R)-HEPE [cytosol] + ATP [cytosol] + H2O [cytosol] => ADP [cytosol] + H+ [cytosol] + Pi [cytosol] + 15(R)-HEPE [extracellular]
   Evidence: PMID 24653705, 9831619, 5555776, 23104810

3625. Transport of Succinic Semialdehyde, Mitochondrial (MAR11831)
   ecgonine-methyl ester [endoplasmic reticulum] <=> ecgonine-methyl ester [cytosol]

3626. Transport of Succinic Semialdehyde, Extracellular Space (MAR11832)
   ecgonine-methyl ester [cytosol] <=> ecgonine-methyl ester [extracellular]

3627. Transport of 12 Hydroxy Arachidonic Acid, Endoplasmatic Reticulum, Active Transport (MAR11834)
   12-hydroxy-arachidonate [endoplasmic reticulum] + ATP [endoplasmic reticulum] + H2O [endoplasmic reticulum] => ADP [endoplasmic reticulum] + H+ [endoplasmic reticulum] + Pi [endoplasmic reticulum] + 12-hydroxy-arachidonate [cytosol]
   Evidence: PMID 9831619, 5555776, 23104810

3628. Transport of 12 Hydroxy Arachidonic Acid, Extracellular Space, Active Transport (MAR11835)
   ATP [cytosol] + H2O [cytosol] + 12-hydroxy-arachidonate [cytosol] => ADP [cytosol] + H+ [cytosol] + Pi [cytosol] + 12-hydroxy-arachidonate [extracellular]
   Evidence: PMID 9831619, 5555776, 23104810

3629. Transport of 18 Hydroxy Arachidonic Acid, Endoplasmatic Reticulum, Active Transport (MAR11837)
   18-hydroxy-arachidonate [endoplasmic reticulum] + ATP [endoplasmic reticulum] + H2O [endoplasmic reticulum] => ADP [endoplasmic reticulum] + H+ [endoplasmic reticulum] + Pi [endoplasmic reticulum] + 18-hydroxy-arachidonate [cytosol]
   Evidence: PMID 9831619, 5555776, 23104810

3630. Transport of 18 Hydroxy Arachidonic Acid, Extracellular Space, Active Transport (MAR11838)
   ATP [cytosol] + H2O [cytosol] + 18-hydroxy-arachidonate [cytosol] => ADP [cytosol] + H+ [cytosol] + Pi [cytosol] + 18-hydroxy-arachidonate [extracellular]
   Evidence: PMID 9831619, 5555776, 23104810

3631. Transport of Squalene, Endoplasmatic Reticulum, within Chylomicron (MAR11840)
   squalene [endoplasmic reticulum] => squalene [cytosol]
   Evidence: PMID 10998465

3632. Transport of Squalene, Extracellular Space, within Chylomicron (MAR11841)
   squalene [cytosol] => squalene [extracellular]
   Evidence: PMID 10998465

3633. Transport of 5-Guanidino-2-Oxopentanoic Acid, Peroxisomal (MAR11845)
   5-guanidino-2-oxopentanoate [peroxisome] <=> 5-guanidino-2-oxopentanoate [cytosol]

3634. Transport of 5-Guanidino-2-Oxopentanoic Acid, Extracellular (MAR11846)
   5-guanidino-2-oxopentanoate [cytosol] <=> 5-guanidino-2-oxopentanoate [extracellular]

3635. Transport of 3Beta-Hydroxyandrost-5-En-17-One (MAR11849)
   ATP [cytosol] + dehydroepiandrosterone [cytosol] + H2O [cytosol] => ADP [cytosol] + H+ [cytosol] + Pi [cytosol] + dehydroepiandrosterone [extracellular]
   Evidence: PMID 15448171

3636. Transport of 16Alpha-Hydroxydehydroepiandrosterone, Endoplasmatic Reticulum (MAR11851)
   16alpha-hydroxydehydroepiandrosterone [endoplasmic reticulum] + ATP [cytosol] + H2O [cytosol] => ADP [cytosol] + H+ [cytosol] + Pi [cytosol] + 16alpha-hydroxydehydroepiandrosterone [cytosol]
   Evidence: PMID 15290871

3637. Transport of 16Alpha-Hydroxydehydroepiandrosterone, Extracellular (MAR11758)
   ATP [cytosol] + H2O [cytosol] + 16alpha-hydroxydehydroepiandrosterone [cytosol] => ADP [cytosol] + H+ [cytosol] + Pi [cytosol] + 16alpha-hydroxydehydroepiandrosterone [extracellular]
   Genes: ABCB1
   Evidence: PMID 15290871

3638. Transport of 5Alpha-Androstane-3, 17-Dione, Endoplasmatic Reticulum (MAR11854)
   5alpha-androstane-3,17-dione [endoplasmic reticulum] + ATP [cytosol] + H2O [cytosol] => 5alpha-androstane-3,17-dione [cytosol] + ADP [cytosol] + H+ [cytosol] + Pi [cytosol]
   Evidence: PMID 15290871

3639. Transport of 5Alpha-Androstane-3, 17-Dione, Extracellular (MAR11760)
   5alpha-androstane-3,17-dione [cytosol] + ATP [cytosol] + H2O [cytosol] => ADP [cytosol] + H+ [cytosol] + Pi [cytosol] + 5alpha-androstane-3,17-dione [extracellular]
   Genes: ABCB1
   Evidence: PMID 15290871

3640. Transport of Estrone, Extracellular (MAR11857)
   ATP [cytosol] + estrone [cytosol] + H2O [cytosol] => ADP [cytosol] + H+ [cytosol] + Pi [cytosol] + estrone [extracellular]
   Evidence: PMID 15290871, 11105986

3641. Transport of 2-Hydroxyestrone, Extracellular (MAR11859)
   2-hydroxyestrone [cytosol] + ATP [cytosol] + H2O [cytosol] => ADP [cytosol] + H+ [cytosol] + Pi [cytosol] + 2-hydroxyestrone [extracellular]
   Evidence: PMID 15290871, 11105986

3642. Transport of Cholesterol-Ester-Palm, Endoplasmatic Reticulum, within Lipoproteins (MAR11872)
   cholesterol-ester-palm [endoplasmic reticulum] => cholesterol-ester-palm [cytosol]
   Evidence: PMID 10998465

3643. Transport of Cholesterol-Ester-Palm, Extracellular Space, within Lipoproteins (MAR11873)
   cholesterol-ester-palm [cytosol] => cholesterol-ester-palm [extracellular]
   Evidence: PMID 10998465

3644. Transport of (24S)-24-Hydroxycholesterol, Endoplasmatic Reticulum, within Lipoproteins (MAR11877)
   24-hydroxycholesterol [endoplasmic reticulum] => 24-hydroxycholesterol [cytosol]
   Evidence: PMID 10998465

3645. Transport of (24S)-24-Hydroxycholesterol, Extracellular Space, within Lipoproteins (MAR11878)
   24-hydroxycholesterol [cytosol] => 24-hydroxycholesterol [extracellular]
   Evidence: PMID 10998465

3646. Transport of 25-Hydroxycholesterol, Endoplasmatic Reticulum, within Lipoproteins (MAR11882)
   25-hydroxycholesterol [endoplasmic reticulum] => 25-hydroxycholesterol [cytosol]
   Evidence: PMID 10998465

3647. Transport of 25-Hydroxycholesterol, Extracellular Space, within Lipoproteins (MAR11883)
   25-hydroxycholesterol [cytosol] => 25-hydroxycholesterol [extracellular]
   Evidence: PMID 10998465

3648. Transport of Desmosterol, Endoplasmatic Reticulum, within Lipoproteins (MAR11885)
   desmosterol [endoplasmic reticulum] => desmosterol [cytosol]
   Evidence: PMID 10998465

3649. Transport of Desmosterol, Extracellular Space, within Lipoproteins (MAR11886)
   desmosterol [cytosol] => desmosterol [extracellular]
   Evidence: PMID 10998465

3650. Transport of 3-Iodo-L-Tyrosine (MAR11890)
   3-iodo-L-tyrosine [cytosol] + Na+ [extracellular] <=> Na+ [cytosol] + 3-iodo-L-tyrosine [extracellular]

3651. Transport of 3, 5-Diiodo-L-Tyrosine (MAR11892)
   3,5-diiodo-L-tyrosine [cytosol] + Na+ [extracellular] <=> Na+ [cytosol] + 3,5-diiodo-L-tyrosine [extracellular]

3652. Transport of 13-Cis-Retinoate (MAR11894)
   13-cis-retinoate [cytosol] <=> 13-cis-retinoate [extracellular]

3653. Transport of 9-Cis-Retinoate (MAR11896)
   9-cis-retinoate [cytosol] <=> 9-cis-retinoate [extracellular]

3654. 2, 5-Dihydroxybenzoate Diffusion, Cytosol (MAR11900)
   2,5-dihydroxybenzoate [cytosol] <=> 2,5-dihydroxybenzoate [extracellular]

3655. Formyl-N-Acetyl-5-Methoxykynurenamine Diffusion, Cytosol (MAR11903)
   formyl-N-acetyl-5-methoxykynurenamine [cytosol] <=> formyl-N-acetyl-5-methoxykynurenamine [extracellular]

3656. Peroxynitrite Diffusion, Cytosol (MAR11905)
   peroxynitrite [cytosol] <=> peroxynitrite [extracellular]
   Evidence: PMID 19267456

3657. Transport of HomocysteineThiolactone (MAR11913)
   homocysteine-thiolactone [cytosol] <=> homocysteine-thiolactone [extracellular]
   Evidence: PMID 22406444

3658. Transport (ATP-Dependent) into Extracellular Space (MAR11915)
   ATP [cytosol] + gamma-glutamyl-cysteine [cytosol] + H2O [cytosol] => ADP [cytosol] + H+ [cytosol] + Pi [cytosol] + gamma-glutamyl-cysteine [extracellular]
   Evidence: PMID 12897433

3659. Melatonin Diffusion, Cytosol (MAR11919)
   melatonin [cytosol] => melatonin [extracellular]
   Evidence: PMID 15649735

3660. 6-Hydroxymelatonin Diffusion, Cytosol (MAR11921)
   6-hydroxymelatonin [cytosol] => 6-hydroxymelatonin [extracellular]

3661. Assumed Passive Diffusion into Extracellular Space (MAR11924)
   picolinic acid [cytosol] <=> picolinic acid [extracellular]

3662. Assumed Passive Diffusion into Extracellular Space (MAR11928)
   uroporphyrin I [cytosol] <=> uroporphyrin I [extracellular]

3663. Assumed Passive Diffusion into Extracellular Space (MAR11931)
   porphobilinogen [cytosol] <=> porphobilinogen [extracellular]

3664. Assumed Passive Diffusion into Extracellular Space (MAR11935)
   propane-1,2-diol [cytosol] <=> propane-1,2-diol [extracellular]

3665. Assumed Passive Diffusion into Extracellular Space (MAR11937)
   S-adenosylmethioninamine [cytosol] <=> S-adenosylmethioninamine [extracellular]
   Evidence: PMID 12031851

3666. Assumed Passive Diffusion into Extracellular Space (MAR11939)
   L-xylulose [cytosol] <=> L-xylulose [extracellular]

3667. Assumed Passive Diffusion into Extracellular Space (MAR11941)
   D-xylulose [cytosol] <=> D-xylulose [extracellular]

3668. Assumed Passive Diffusion into Extracellular Space (MAR11943)
   D-gluconic acid [cytosol] <=> D-gluconic acid [extracellular]

3669. Assumed Passive Diffusion into Extracellular Space (MAR11944)
   malonic-dialdehyde [cytosol] <=> malonic-dialdehyde [extracellular]
   Evidence: PMID 7132582

3670. Assumed Passive Diffusion into Extracellular Space (MAR11946)
   Methanethiol [cytosol] <=> Methanethiol [extracellular]

3671. Assumed Passive Diffusion into Extracellular Space (MAR11950)
   imidazole-4-acetate [extracellular] <=> imidazole-4-acetate [cytosol]

3672. Passive Diffusion into Extracellular Space (MAR11958)
   sphinganine [extracellular] <=> sphinganine [cytosol]
   Evidence: PMID 16009329, 25133174

3673. MAR08737
   sphinganine [cytosol] <=> sphinganine [endoplasmic reticulum]

3674. Sphinganine Intracellular Transport (MAR12100)
   sphinganine [cytosol] <=> sphinganine [nucleus]

3675. Sphinganine Intracellular Transport (MAR12101)
   sphinganine [cytosol] <=> sphinganine [Golgi apparatus]

3676. Assumed Passive Diffusion into Extracellular Space (MAR11963)
   2-arachidonoylglycerol [cytosol] <=> 2-arachidonoylglycerol [extracellular]
   Evidence: PMID 16808043, 25817877

3677. Transport (ATP-Dependent) into Extracellular Space (MAR11968)
   12,13-hydroxyoctadec-9(z)-enoate [cytosol] + ATP [cytosol] + H2O [cytosol] => ADP [cytosol] + H+ [cytosol] + Pi [cytosol] + 12,13-hydroxyoctadec-9(z)-enoate [extracellular]
   Evidence: PMID 9831619, 5555776, 23104810

3678. Transport (ATP-Dependent) into Extracellular Space (MAR11970)
   9,10-hydroxyoctadec-12(Z)-enoate [cytosol] + ATP [cytosol] + H2O [cytosol] => ADP [cytosol] + H+ [cytosol] + Pi [cytosol] + 9,10-hydroxyoctadec-12(Z)-enoate [extracellular]
   Evidence: PMID 9831619, 5555776, 23104810

3679. Transport to Extracellular Space (MAR11973)
   fructose-1,6-bisphosphate [cytosol] <=> fructose-1,6-bisphosphate [extracellular]

3680. Transport of Cocaine (MAR11976)
   cocaine [extracellular] <=> cocaine [cytosol]

3681. Transport of Cocaine, Endoplasmic Reticulum (MAR11977)
   cocaine [cytosol] <=> cocaine [endoplasmic reticulum]

3682. Transport of 5-Amino-2-Oxopentanoic Acid, Peroxisome (MAR11980)
   5-amino-2-oxopentanoic acid [peroxisome] <=> 5-amino-2-oxopentanoic acid [cytosol]

3683. Transport of 5-Amino-2-Oxopentanoic Acid, Extracellular (MAR11979)
   5-amino-2-oxopentanoic acid [cytosol] <=> 5-amino-2-oxopentanoic acid [extracellular]

3684. Transport of Lanosterol, Endoplasmic Reticulum (MAR11981)
   lanosterol [endoplasmic reticulum] => lanosterol [cytosol]

3685. Transport of Lanosterol (MAR11972)
   lanosterol [cytosol] => lanosterol [extracellular]
   Evidence: PMID 10998465

3686. Transport of Apo B, Extracellular (MAR11986)
   apoB100 [cytosol] <=> apoB100 [extracellular]

3687. Transport of Apo C1, Extracellular (MAR11989)
   apoC1 [cytosol] <=> apoC1 [extracellular]

3688. Transport of Apo C2, Extracellular (MAR11992)
   apoC2 [cytosol] <=> apoC2 [extracellular]

3689. Transport of Apo C3, Extracellular (MAR11995)
   apoC3 [cytosol] <=> apoC3 [extracellular]

3690. Transport of Apo E, Extracellular (MAR11998)
   apoE [cytosol] <=> apoE [extracellular]

3691. Dopamine 4-0-Sulfate Transport (Diffusion) (MAR12006)
   Dopamine 4-O-Sulphate [cytosol] => Dopamine 4-O-Sulphate [extracellular]
   Evidence: PMID 23826355

3692. Dopamine 4-O-Glucuronide Transport (MAR12008), EC 3.6.3.44
   ATP [cytosol] + H2O [cytosol] + Dopamine-4-O-Glucuronide [cytosol] => ADP [cytosol] + H+ [cytosol] + Pi [cytosol] + Dopamine-4-O-Glucuronide [extracellular]
   Genes: ABCC1

3693. Dopamine 3-O-Glucuronide Transport (MAR12010), EC 3.6.3.44
   ATP [cytosol] + H2O [cytosol] + Dopamine-3-O-Glucuronide [cytosol] => ADP [cytosol] + H+ [cytosol] + Pi [cytosol] + Dopamine-3-O-Glucuronide [extracellular]
   Genes: ABCC1
   Evidence: PMID 8640791

3694. Transport of 5-S-Glutathionyl-L-Dopa (MAR12013), EC 3.6.3.44
   5-S-glutathionyl-L-dopa [cytosol] + ATP [cytosol] + H2O [cytosol] => ADP [cytosol] + H+ [cytosol] + Pi [cytosol] + 5-S-glutathionyl-L-dopa [extracellular]
   Genes: RALBP1 or ABCC1
   Evidence: PMID 9164836

3695. Transport of 5-S-Cysteinyldopa (MAR12016)
   5-S-cysteinyldopa [cytosol] <=> 5-S-cysteinyldopa [extracellular]

3696. Transport of 4-S-Glutathionyl-5, 6-Dihydroxyindoline (MAR12025)
   ATP [cytosol] + H2O [cytosol] + 4-S-Glutathionyl-5,6-Dihydroxyindoline [cytosol] => ADP [cytosol] + H+ [cytosol] + Pi [cytosol] + 4-S-Glutathionyl-5,6-Dihydroxyindoline [extracellular]

3697. Transport of 5-S-Cysteinyldopamine (MAR12027)
   5-S-Cysteinyldopamine [cytosol] <=> 5-S-Cysteinyldopamine [extracellular]

3698. Transport of 5-S-Glutathionyl-Dopamine (MAR12029), EC 3.6.3.44
   5-S-glutathionyl-dopamine [cytosol] + ATP [cytosol] + H2O [cytosol] => ADP [cytosol] + H+ [cytosol] + Pi [cytosol] + 5-S-glutathionyl-dopamine [extracellular]
   Genes: RALBP1 or ABCC1

3699. Transport of 6, 7-Dihydroxy-1, 2, 3, 4-Tetrahydroisoquinoline (MAR12031)
   6,7-dihydroxy-1,2,3,4-tetrahydroisoquinoline [cytosol] <=> 6,7-dihydroxy-1,2,3,4-tetrahydroisoquinoline [extracellular]
   Evidence: PMID 8420138

3700. Transport of 6, 7-Dihydroxy-1, 2, 3, 4-Tetrahydroisoquinoline (MAR12033)
   1,2-dehydrosalsolinol [cytosol] <=> 1,2-dehydrosalsolinol [extracellular]
   Evidence: PMID 8420138

3701. Ganglioside Ga1 (Asialo Gm1) Endocytosis (MAR12045)
   GA1 [extracellular] => GA1 [lysosome]

3702. Ganglioside Gm1A Endocytosis (MAR12046)
   GM1alpha [extracellular] => GM1alpha [lysosome]

3703. Ganglioside Gm2A Endocytosis (MAR12047)
   GM2alpha [extracellular] => GM2alpha [lysosome]

3704. Lactosylceramide Endocytosis (MAR12048)
   Galactosyl Glucosyl Ceramide [extracellular] => Galactosyl Glucosyl Ceramide [Golgi apparatus]

3705. Lactosylceramide Endocytosis (MAR12049)
   Galactosyl Glucosyl Ceramide [extracellular] => Galactosyl Glucosyl Ceramide [lysosome]

3706. Ganglioside Gd3 Endocytosis (MAR12051)
   GD3 [extracellular] => GD3 [Golgi apparatus]

3707. Ganglioside Gd3 Endocytosis (MAR12052)
   GD3 [extracellular] => GD3 [lysosome]

3708. Transport of Gd3, Lysosomal (MAR12122)
   GD3 [lysosome] => GD3 [cytosol]

3709. Transport of Gd3, Mitochondrial (MAR12123)
   GD3 [cytosol] => GD3 [mitochondria]

3710. Ganglioside Gm1 Endocytosis (MAR12057)
   Ganglioside Gm1 [extracellular] => Ganglioside Gm1 [Golgi apparatus]

3711. Ganglioside Gm1 Endocytosis (MAR12058)
   Ganglioside Gm1 [extracellular] => Ganglioside Gm1 [lysosome]

3712. Ganglioside Gm2 Endocytosis (MAR12059)
   GM2 [extracellular] => GM2 [Golgi apparatus]

3713. Ganglioside Gm2 Endocytosis (MAR12060)
   GM2 [extracellular] => GM2 [lysosome]

3714. Ammonia Er Transport, Diffusion (MAR12089)
   NH4+ [cytosol] <=> NH4+ [endoplasmic reticulum]

3715. Omega Hydroxy Testosterone Transport (MAR12090)
   19-hydroxytestosterone [cytosol] <=> 19-hydroxytestosterone [endoplasmic reticulum]

3716. UDPgalactose Transport (Nuclear) (MAR12091)
   UDP-galactose [cytosol] => UDP-galactose [nucleus]

3717. UDPgalactose Transport, Endoplasmatic Reticulum (MAR12092)
   UDP-galactose [cytosol] => UDP-galactose [endoplasmic reticulum]

3718. Fatty Acid Intracellular Transport, Mitochondrial (MAR12093)
   (9Z,12Z,15Z,18Z)-tetracosatetraenoyl-CoA [cytosol] <=> (9Z,12Z,15Z,18Z)-tetracosatetraenoyl-CoA [mitochondria]

3719. Fatty Acid Intracellular Transport, Mitochondrial (MAR12094)
   (6Z,9Z,12Z,15Z,18Z)-tetracosapentaenoyl-CoA [cytosol] <=> (6Z,9Z,12Z,15Z,18Z)-tetracosapentaenoyl-CoA [mitochondria]

3720. Fatty Acid Intracellular Transport, Mitochondrial (MAR12095)
   (9Z,12Z,15Z,18Z,21Z)-tetracosapentaenoyl-CoA [cytosol] <=> (9Z,12Z,15Z,18Z,21Z)-tetracosapentaenoyl-CoA [mitochondria]

3721. Phytoceramide Transport, Golgi Apparatus (MAR12098)
   Phytoceramide [cytosol] => Phytoceramide [Golgi apparatus]

3722. Phytoceramide Transport, Endoplasmatic Reticulum (MAR12099)
   Phytoceramide [cytosol] => Phytoceramide [endoplasmic reticulum]

3723. Sphingosine Intracellular Transport (MAR12102)
   sphingosine [cytosol] <=> sphingosine [nucleus]

3724. Sphingosine Intracellular Transport (MAR12103)
   sphingosine [cytosol] <=> sphingosine [Golgi apparatus]

3725. Dihydroceramide Transport, Golgi Apparatus (MAR12107)
   dihydroceramide pool [cytosol] => dihydroceramide pool [Golgi apparatus]

3726. Dihydroceramide Transport, Endoplasmatic Reticulum (MAR12108)
   dihydroceramide pool [cytosol] => dihydroceramide pool [endoplasmic reticulum]

3727. Phytosphingosine Transport, from Golgi to Cytosol (Flippase?) (MAR12109)
   phytosphingosine [Golgi apparatus] => phytosphingosine [cytosol]

3728. Phytosphingosine Transport, from Er to Cytosol (Flippase?) (MAR12110)
   phytosphingosine [endoplasmic reticulum] => phytosphingosine [cytosol]

3729. Transport of 3, 4-Dihydroxyphenylethanol via Passive Diffusion (MAR12113)
   3,4-Dihydroxyphenylethanol [extracellular] <=> 3,4-Dihydroxyphenylethanol [cytosol]

3730. Galactocerebroside Intracellular Transport (MAR12115)
   D-galactosyl-N-acylsphingosine [cytosol] <=> D-galactosyl-N-acylsphingosine [endoplasmic reticulum]

3731. Galactocerebroside Intracellular Transport (MAR12116)
   D-galactosyl-N-acylsphingosine [cytosol] <=> D-galactosyl-N-acylsphingosine [nucleus]

3732. Ceramide Transport Protei (MAR12117)
   ceramide pool [cytosol] <=> ceramide pool [nucleus]

3733. Transport of Gd1A (MAR12118)
   GD1a [Golgi apparatus] => GD1a [cytosol]

3734. Transport of Gd1A (MAR12119)
   GD1a [cytosol] => GD1a [nucleus]

3735. ADP/ATP Transporter, Golgi (MAR12120)
   ADP [Golgi apparatus] + ATP [cytosol] => ADP [cytosol] + ATP [Golgi apparatus]

3736. Transport of Gd1B (MAR12121)
   GD1b [cytosol] <=> GD1b [lysosome]

3737. Adenosine 3', 5'-Bisphosphate Lysosome Transport (MAR12124)
   PAP [lysosome] => PAP [cytosol]

3738. Glucuronidated bile acid excretion (CA-24G) (MAR12169)
   ATP [cytosol] + H2O [cytosol] + Cholic acid-24glucuronide, CA-24G [cytosol] => ADP [cytosol] + H+ [cytosol] + Pi [cytosol] + Cholic acid-24glucuronide, CA-24G [extracellular]
   Genes: ABCC2 or ABCC3 or ABCG2
   Evidence: PMID 10529008, 25210150

3739. Glucuronidated Compound Transport (CA-24G) (MAR12170)
   Cholic acid-24glucuronide, CA-24G [cytosol] <=> Cholic acid-24glucuronide, CA-24G [endoplasmic reticulum]

3740. Glucuronidated bile acid excretion (CDCA-24G) (MAR12176)
   ATP [cytosol] + H2O [cytosol] + Chenodeoxycholic acid-24glucuronide, CDCA-24G [cytosol] => ADP [cytosol] + H+ [cytosol] + Pi [cytosol] + Chenodeoxycholic acid-24glucuronide, CDCA-24G [extracellular]
   Genes: ABCC2 or ABCB11 or ABCC3 or ABCG2
   Evidence: PMID 10529008, 25210150

3741. Glucuronidated Compound Transport (CDCA-24G) (MAR12177)
   Chenodeoxycholic acid-24glucuronide, CDCA-24G [cytosol] <=> Chenodeoxycholic acid-24glucuronide, CDCA-24G [endoplasmic reticulum]

3742. Glucuronidated bile acid excretion (CDCA-3G) (MAR12180)
   ATP [cytosol] + H2O [cytosol] + Chenodeoxycholic acid-3glucuronide, CDCA-3G [cytosol] => ADP [cytosol] + H+ [cytosol] + Pi [cytosol] + Chenodeoxycholic acid-3glucuronide, CDCA-3G [extracellular]
   Genes: ABCC2 or ABCB11 or ABCC3 or ABCG2
   Evidence: PMID 10529008, 25210150

3743. Glucuronidated Compound Transport (CDCA-3G) (MAR12181)
   Chenodeoxycholic acid-3glucuronide, CDCA-3G [cytosol] <=> Chenodeoxycholic acid-3glucuronide, CDCA-3G [endoplasmic reticulum]

3744. Glucuronidated bile acid excretion (DCA-24g) (MAR12189)
   ATP [cytosol] + H2O [cytosol] + Deoxycholic acid-24glucuronide, CDA-24G [cytosol] => ADP [cytosol] + H+ [cytosol] + Pi [cytosol] + Deoxycholic acid-24glucuronide, CDA-24G [extracellular]
   Genes: ABCC2 or ABCB11 or ABCC3 or ABCG2
   Evidence: PMID 10529008, 25210150

3745. Glucuronidated Compound Transport (DCA-24g) (MAR12190)
   Deoxycholic acid-24glucuronide, CDA-24G [cytosol] <=> Deoxycholic acid-24glucuronide, CDA-24G [endoplasmic reticulum]

3746. Glucuronidated bile acid excretion (DCA-3G) (MAR12193)
   ATP [cytosol] + H2O [cytosol] + Deoxycholic acid-3glucuronide, CDA-3G [cytosol] => ADP [cytosol] + H+ [cytosol] + Pi [cytosol] + Deoxycholic acid-3glucuronide, CDA-3G [extracellular]
   Genes: ABCC2 or ABCB11 or ABCC3 or ABCG2
   Evidence: PMID 10529008, 25210150

3747. Glucuronidated Compound Transport (DCA-3G) (MAR12194)
   Deoxycholic acid-3glucuronide, CDA-3G [cytosol] <=> Deoxycholic acid-3glucuronide, CDA-3G [endoplasmic reticulum]

3748. Glucuronidated bile acid excretion (HCA-24G) (MAR12248)
   ATP [cytosol] + H2O [cytosol] + Hyocholic acid-24glucuronide, HCA-24G [cytosol] => ADP [cytosol] + H+ [cytosol] + Pi [cytosol] + Hyocholic acid-24glucuronide, HCA-24G [extracellular]
   Genes: ABCC2 or ABCB11 or ABCC3 or ABCG2
   Evidence: PMID 10529008, 25210150

3749. Glucuronidated Compound Transport (HCA-24G) (MAR12249)
   Hyocholic acid-24glucuronide, HCA-24G [cytosol] <=> Hyocholic acid-24glucuronide, HCA-24G [endoplasmic reticulum]

3750. Glucuronidated bile acid excretion (HCA-6G) (MAR12252)
   ATP [cytosol] + H2O [cytosol] + Hyocholic acid-6glucuronide, HCA-6G [cytosol] => ADP [cytosol] + H+ [cytosol] + Pi [cytosol] + Hyocholic acid-6glucuronide, HCA-6G [extracellular]
   Genes: ABCC2 or ABCB11 or ABCC3 or ABCG2
   Evidence: PMID 10529008, 25210150

3751. Glucuronidated Compound Transport (HCA-6G) (MAR12253)
   Hyocholic acid-6glucuronide, HCA-6G [cytosol] <=> Hyocholic acid-6glucuronide, HCA-6G [endoplasmic reticulum]

3752. Glucuronidated bile acid excretion (HDCA-24G) (MAR12256)
   ATP [cytosol] + H2O [cytosol] + Hyodeoxycholic acid-24glucuronide, HDCA-24G [cytosol] => ADP [cytosol] + H+ [cytosol] + Pi [cytosol] + Hyodeoxycholic acid-24glucuronide, HDCA-24G [extracellular]
   Genes: ABCC2 or ABCB11 or ABCC3 or ABCG2
   Evidence: PMID 10529008, 25210150

3753. Glucuronidated Compound Transport (HDCA-24G) (MAR12257)
   Hyodeoxycholic acid-24glucuronide, HDCA-24G [cytosol] <=> Hyodeoxycholic acid-24glucuronide, HDCA-24G [endoplasmic reticulum]

3754. Glucuronidated bile acid excretion (HDCA-6G) (MAR12260)
   ATP [cytosol] + H2O [cytosol] + Hyodeoxycholic acid-6glucuronide, HDCA-6G [cytosol] => ADP [cytosol] + H+ [cytosol] + Pi [cytosol] + Hyodeoxycholic acid-6glucuronide, HDCA-6G [extracellular]
   Genes: ABCC2 or ABCB11 or ABCC3 or ABCG2
   Evidence: PMID 10529008, 25210150

3755. Glucuronidated Compound Transport (HDCA-6G) (MAR12261)
   Hyodeoxycholic acid-6glucuronide, HDCA-6G [cytosol] <=> Hyodeoxycholic acid-6glucuronide, HDCA-6G [endoplasmic reticulum]

3756. Glucuronidated bile acid excretion (LCA-24G) (MAR12274)
   ATP [cytosol] + H2O [cytosol] + Lithocholic acid-24glucuronide, CDCA-24G [cytosol] => ADP [cytosol] + H+ [cytosol] + Pi [cytosol] + Lithocholic acid-24glucuronide, CDCA-24G [extracellular]
   Genes: ABCC2 or ABCB11 or ABCC3 or ABCG2
   Evidence: PMID 10529008, 25210150

3757. Glucuronidated Compound Transport (LCA-24G) (MAR12275)
   Lithocholic acid-24glucuronide, CDCA-24G [cytosol] <=> Lithocholic acid-24glucuronide, CDCA-24G [endoplasmic reticulum]

3758. Glucuronidated bile acid excretion (LCA-3G) (MAR12278)
   ATP [cytosol] + H2O [cytosol] + Lithocholic acid-3glucuronide, CDCA-3G [cytosol] => ADP [cytosol] + H+ [cytosol] + Pi [cytosol] + Lithocholic acid-3glucuronide, CDCA-3G [extracellular]
   Genes: ABCC2 or ABCB11 or ABCC3 or ABCG2
   Evidence: PMID 10529008, 25210150

3759. Glucuronidated Compound Transport (LCA-3G) (MAR12279)
   Lithocholic acid-3glucuronide, CDCA-3G [cytosol] <=> Lithocholic acid-3glucuronide, CDCA-3G [endoplasmic reticulum]

3760. Bile salt transport (hyodeoxycholic acid) (MAR12283)
   hyodeoxycholate [cytosol] <=> hyodeoxycholate [endoplasmic reticulum]
   Evidence: PMID 15975683

3761. 1A25HVITD2tm (MAR13029)
   1-alpha,25-dihydroxyvitamin D2 [mitochondria] <=> 1-alpha,25-dihydroxyvitamin D2 [cytosol]

3762. 1A25HVITD2t (MAR13028)
   1-alpha,25-dihydroxyvitamin D2 [cytosol] <=> 1-alpha,25-dihydroxyvitamin D2 [extracellular]

3763. GLACtm (MAR13076)
   D-glucurono-6,3-lactone [cytosol] <=> D-glucurono-6,3-lactone [mitochondria]

3764. PIt2mi (MAR13079)
   H+ [inner mitochondria] + Pi [inner mitochondria] => H+ [mitochondria] + Pi [mitochondria]
   Genes: SLC25A3

3765. Htmi (MAR13080)
   H+ [inner mitochondria] => H+ [mitochondria]
   Genes: SLC25A14 or UCP1 or SLC25A27 or UCP3 or UCP2

3766. MAR10023
   biomass [cytosol] => biomass [extracellular]

3767. acyl-CoA pool transport (Cytosol to Peroxisome) (MAR10040)
   acyl-CoA pool [cytosol] <=> acyl-CoA pool [peroxisome]

3768. TAG-chylomicron pool transport (Cytosol to Extracellular) (MAR10042)
   TAG-chylomicron pool [cytosol] => TAG-chylomicron pool [extracellular]

3769. TAG-chylomicron pool transport (Cytosol to Lysosome) (MAR10043)
   TAG-chylomicron pool [cytosol] <=> TAG-chylomicron pool [lysosome]

3770. 1,2-diacylglycerol-LD-PC pool transport(Cytosol to Golgi apparatus) (MAR10044)
   1,2-diacylglycerol-LD-PC pool [cytosol] <=> 1,2-diacylglycerol-LD-PC pool [Golgi apparatus]

3771. 1,2-diacylglycerol-LD-PC pool transport(Cytosol to Nucleus) (MAR10045)
   1,2-diacylglycerol-LD-PC pool [cytosol] <=> 1,2-diacylglycerol-LD-PC pool [nucleus]

3772. 1,2-diacylglycerol-LD-PC pool transport(Cytosol to Extracellular) (MAR10046)
   1,2-diacylglycerol-LD-PC pool [cytosol] => 1,2-diacylglycerol-LD-PC pool [extracellular]

3773. 1,2-diacylglycerol-LD-PI pool transport(Cytosol to Extracellular) (MAR10048)
   1,2-diacylglycerol-LD-PI pool [cytosol] <=> 1,2-diacylglycerol-LD-PI pool [nucleus]

3774. CDP-diacylglycerol-CL pool transport(Cytosol to Mitochondria) (MAR10049)
   CDP-diacylglycerol-CL pool [cytosol] <=> CDP-diacylglycerol-CL pool [mitochondria]

3775. fatty acid-chylomicron pool transport(Cytosol to Extracellular) (MAR10050)
   fatty acid-chylomicron pool [cytosol] => fatty acid-chylomicron pool [extracellular]

3776. fatty acid-VLDL pool transport(Cytosol to Extracellular) (MAR10051)
   fatty acid-VLDL pool [cytosol] => fatty acid-VLDL pool [extracellular]

3777. phosphatidate-LD-PI pool transport(Cytosol to Mitochondria) (MAR10053)
   phosphatidate-LD-PI pool [cytosol] <=> phosphatidate-LD-PI pool [mitochondria]

3778. phosphatidate-LD-PI pool transport(Cytosol to Endoplasmic reticulum) (MAR10054)
   phosphatidate-LD-PI pool [cytosol] <=> phosphatidate-LD-PI pool [endoplasmic reticulum]

3779. phosphatidate-LD-PI pool transport (Cytosol to Golgi apparatus) (MAR10055)
   phosphatidate-LD-PI pool [cytosol] <=> phosphatidate-LD-PI pool [Golgi apparatus]

3780. phosphatidate-LD-PS pool transport (Cytosol to Endoplasmic reticulum) (MAR10056)
   phosphatidate-LD-PS pool [cytosol] <=> phosphatidate-LD-PS pool [endoplasmic reticulum]

3781. phosphatidate-LD-PS pool transport (Cytosol to Golgi apparatus) (MAR10057)
   phosphatidate-LD-PS pool [cytosol] <=> phosphatidate-LD-PS pool [Golgi apparatus]

3782. protein transport (Cytosol to Endoplasmic reticulum) (MAR10058)
   [protein] [cytosol] <=> [protein] [endoplasmic reticulum]

3783. N-formyl-L-glutamate transport (Cytosol to Extracellular) (MAR10059)
   N-formyl-L-glutamate [cytosol] => N-formyl-L-glutamate [extracellular]

3784. MAR10073
   ATP [cytosol] + H2O [cytosol] + alpha-muricholic acid [cytosol] => ADP [cytosol] + H+ [cytosol] + Pi [cytosol] + alpha-muricholic acid [extracellular]
   Genes: ABCB11 or ABCC3
   Evidence: PMID 2018466, 6861760

3785. MAR10075
   ATP [cytosol] + H2O [cytosol] + beta-muricholic acid [cytosol] => ADP [cytosol] + H+ [cytosol] + Pi [cytosol] + beta-muricholic acid [extracellular]
   Genes: ABCB11 or ABCC3
   Evidence: PMID 2018466, 6861760

3786. MAR10079
   ATP [cytosol] + H2O [cytosol] + tauro-alpha-muricholic acid [cytosol] => ADP [cytosol] + H+ [cytosol] + Pi [cytosol] + tauro-alpha-muricholic acid [extracellular]
   Genes: ABCB11 or ABCC3
   Evidence: PMID 17404808, 19498215

3787. MAR10100
   ATP [cytosol] + H2O [cytosol] + taurodehydrocholic acid [cytosol] => ADP [cytosol] + H+ [cytosol] + Pi [cytosol] + taurodehydrocholic acid [extracellular]
   Genes: ABCB11 or ABCC3
   Evidence: PMID 17404808, 19498215

3788. MAR10101
   ATP [cytosol] + H2O [cytosol] + taurohyocholic acid [cytosol] => ADP [cytosol] + H+ [cytosol] + Pi [cytosol] + taurohyocholic acid [extracellular]
   Genes: ABCB11 or ABCC3
   Evidence: PMID 17404808, 19498215

3789. MAR10102
   ATP [cytosol] + H2O [cytosol] + glycohyocholic acid [cytosol] => ADP [cytosol] + H+ [cytosol] + Pi [cytosol] + glycohyocholic acid [extracellular]
   Genes: ABCB11 or ABCC3
   Evidence: PMID 17404808, 19498215

3790. MAR10104
   ATP [cytosol] + H2O [cytosol] + murideoxycholic acid [cytosol] => ADP [cytosol] + H+ [cytosol] + Pi [cytosol] + murideoxycholic acid [extracellular]
   Genes: ABCB11 or ABCC3
   Evidence: PMID 17404808, 19498215

3791. MAR10109
   ATP [cytosol] + H2O [cytosol] + glycodehydrocholic acid [cytosol] => ADP [cytosol] + H+ [cytosol] + Pi [cytosol] + glycodehydrocholic acid [extracellular]
   Genes: ABCB11 or ABCC3
   Evidence: PMID 17404808, 19498215

3792. MAR10115
   ATP [cytosol] + H2O [cytosol] + tauro-beta-muricholic acid [cytosol] => ADP [cytosol] + H+ [cytosol] + Pi [cytosol] + tauro-beta-muricholic acid [extracellular]
   Genes: ABCB11 or ABCC3
   Evidence: PMID 17404808, 19498215

3793. MAR10117
   ATP [cytosol] + H2O [cytosol] + tauro-omega-muricholic acid [cytosol] => ADP [cytosol] + H+ [cytosol] + Pi [cytosol] + tauro-omega-muricholic acid [extracellular]
   Genes: ABCB11 or ABCC3
   Evidence: PMID 17404808, 19498215

3794. MAR10126
   ATP [cytosol] + H2O [cytosol] + glycohyodeoxycholic acid [cytosol] => ADP [cytosol] + H+ [cytosol] + Pi [cytosol] + glycohyodeoxycholic acid [extracellular]
   Genes: ABCB11 or ABCC3
   Evidence: PMID 17404808, 19498215

3795. MAR13084
   dAMP [cytosol] <=> dAMP [nucleus]

3796. MAR13086
   RNA [nucleus] => RNA [cytosol]
   Genes: NUP160 and TPR and NDC1 and NUP133 and NUP37 and SEH1L and NUP50 and AAAS and NUP188 and RAE1 and NUP93 and NUP88 and NUP98 and NUP107 and NUP155 and GLE1 and NUP43 and NUP153 and NUP85 and NUP214 and NUP210 and NUP42 and NUP54 and NUP58 and RANBP2 and AHCTF1 and NUP205 and SEC13 and DDX19B and NUP35 and POM121 and NUP62
   Evidence: PMID 25836925

3797. MAR20113
   MAM00185c [cytosol] <=> MAM00185m [mitochondria]

3798. MAR20115
   AMP [cytosol] <=> AMP [peroxisome]
   Genes: SLC25A17
   Evidence: PMID 22185573

3799. MAR20116
   ADP [cytosol] <=> ADP [peroxisome]
   Genes: SLC25A17
   Evidence: PMID 22185573

3800. MAR20118
   CoA [peroxisome] + FMN [cytosol] <=> CoA [cytosol] + FMN [peroxisome]
   Genes: SLC25A17
   Evidence: PMID 22185573

3801. MAR20119
   FAD [peroxisome] + FMN [cytosol] <=> FAD [cytosol] + FMN [peroxisome]
   Genes: SLC25A17
   Evidence: PMID 22185573

3802. MAR20120
   FMN [cytosol] + NAD+ [peroxisome] <=> FMN [peroxisome] + NAD+ [cytosol]
   Genes: SLC25A17
   Evidence: PMID 22185573

3803. MAR20121
   AMP [peroxisome] + FMN [cytosol] <=> AMP [cytosol] + FMN [peroxisome]
   Genes: SLC25A17
   Evidence: PMID 22185573

3804. MAR20122
   ADP [peroxisome] + FMN [cytosol] <=> ADP [cytosol] + FMN [peroxisome]
   Genes: SLC25A17
   Evidence: PMID 22185573

3805. MAR20123
   CoA [peroxisome] + FAD [cytosol] <=> CoA [cytosol] + FAD [peroxisome]
   Genes: SLC25A17
   Evidence: PMID 22185573

3806. MAR20124
   FAD [cytosol] + NAD+ [peroxisome] <=> FAD [peroxisome] + NAD+ [cytosol]
   Genes: SLC25A17
   Evidence: PMID 22185573

3807. MAR20125
   AMP [peroxisome] + FAD [cytosol] <=> AMP [cytosol] + FAD [peroxisome]
   Genes: SLC25A17
   Evidence: PMID 22185573

3808. MAR20126
   ADP [peroxisome] + FAD [cytosol] <=> ADP [cytosol] + FAD [peroxisome]
   Genes: SLC25A17
   Evidence: PMID 22185573

3809. MAR20127
   CoA [peroxisome] + NAD+ [cytosol] <=> CoA [cytosol] + NAD+ [peroxisome]
   Genes: SLC25A17
   Evidence: PMID 22185573

3810. MAR20128
   AMP [peroxisome] + NAD+ [cytosol] <=> AMP [cytosol] + NAD+ [peroxisome]
   Genes: SLC25A17
   Evidence: PMID 22185573

3811. MAR20129
   ADP [peroxisome] + NAD+ [cytosol] <=> ADP [cytosol] + NAD+ [peroxisome]
   Genes: SLC25A17
   Evidence: PMID 22185573

3812. MAR20130
   AMP [cytosol] + CoA [peroxisome] <=> AMP [peroxisome] + CoA [cytosol]
   Genes: SLC25A17
   Evidence: PMID 22185573

3813. MAR20131
   ADP [cytosol] + CoA [peroxisome] <=> ADP [peroxisome] + CoA [cytosol]
   Genes: SLC25A17
   Evidence: PMID 22185573

3814. MAR20165
   GTP [cytosol] <=> GTP [mitochondria]
   Genes: SLC25A36 or SLC25A33
   Evidence: PMID 25320081

3815. Transport (ATP-Dependent) into Extracellular Space (MAR20179)
   (2R)-pristanic acid [cytosol] + ATP [cytosol] + H2O [cytosol] => (2R)-pristanic acid [extracellular] + ADP [cytosol] + H+ [cytosol] + Pi [cytosol]
   Evidence: PMID 9831619, 5555776, 23104810